De Novo Triacylglycerol Biosynthesis TG(16:1(9Z)/20:1(11Z)/18:3(9Z,12Z,15Z)) (SMP0021378, PW022253)

Organism: Homo sapiens
Category: Metabolite Pathway / Metabolic

Steps
1. NADH + Dihydroxyacetone phosphate + Hydrogen Ion => NAD + Glycerol 3-phosphate; catalysed by Glycerol-3-phosphate dehydrogenase [NAD(+)], cytoplasmic (GPD1)
2. Palmitoleyl-CoA + Glycerol 3-phosphate => Coenzyme A + LPA(16:1(9Z)/0:0); catalysed by Glycerol-3-phosphate acyltransferase 1, mitochondrial (GPAM)
3. Gondoyl-CoA + LPA(16:1(9Z)/0:0) => Coenzyme A + PA(16:1(9Z)/20:1(11Z)); catalysed by 1-acyl-sn-glycerol-3-phosphate acyltransferase alpha (AGPAT1)
4. PA(16:1(9Z)/20:1(11Z)) + Water => DG(16:1(9Z)/20:1(11Z)/0:0) + Phosphate; catalysed by Phosphatidate phosphatase LPIN1 (LPIN1)
5. DG(16:1(9Z)/20:1(11Z)/0:0) + alpha-Linolenoyl-CoA => Coenzyme A + TG(16:1(9Z)/20:1(11Z)/18:3(9Z,12Z,15Z)); catalysed by Diacylglycerol O-acyltransferase 1 (DGAT1)

Linked pathways
Glycolysis via Dihydroxyacetone phosphate

Proteins
Glycerol-3-phosphate acyltransferase 1, mitochondrial (GPAM, Q9HCL2); Glycerol-3-phosphate dehydrogenase [NAD(+)], cytoplasmic (GPD1, P21695); 1-acyl-sn-glycerol-3-phosphate acyltransferase alpha (AGPAT1, Q99943); Diacylglycerol O-acyltransferase 1 (DGAT1, O75907); Phosphatidate phosphatase LPIN1 (LPIN1, Q14693)

Metabolites
Coenzyme A; DG(16:1(9Z)/20:1(11Z)/0:0); Dihydroxyacetone phosphate; Glycerol 3-phosphate; Gondoyl-CoA; Hydrogen Ion; LPA(16:1(9Z)/0:0); NAD; NADH; PA(16:1(9Z)/20:1(11Z)); Palmitoleyl-CoA; Phosphate; TG(16:1(9Z)/20:1(11Z)/18:3(9Z,12Z,15Z)); Water; alpha-Linolenoyl-CoA

Summary
A triglyceride (TG, triacylglycerol, TAG, or triacylglyceride) is an ester derived from glycerol and three fatty acids. Triglycerides are the main constituents of body fat in humans and other animals, as well as vegetable fat. They are also present in the blood to enable the bidirectional transference of adipose fat and blood glucose from the liver, and are a major component of human skin oils. (Wikipedia) De novo biosynthesis of triglycerides is also known as the phosphatidic acid pathway, and it is mainly associated with the liver and adipose tissue. All membrane-localized enzymes are coloured dark green in the image. First, dihydroxyacetone phosphate (or glycerone phosphate) from glycolysis is used by the cytosolic enzyme glycerol-3-phosphate dehydrogenase [NAD(+)] to synthesize sn-glycerol 3-phosphate. Second, the mitochondrial outer membrane enzyme glycerol-3-phosphate acyltransferase esterifies an acyl-group to the sn-1 position of sn-glycerol 3-phosphate to form 1-acyl-sn-glycerol 3-phosphate (lysophosphatidic acid or LPA). The next three steps are localized to the endoplasmic reticulum membrane. The enzyme 1-acyl-sn-glycerol-3-phosphate acyltransferase converts LPA into phosphatidic acid (1,2-diacyl-sn-glycerol 3-phosphate) by esterifying an acyl-group to the sn-2 position of the glycerol backbone. Next, magnesium-dependent phosphatidate phosphatase catalyzes the conversion of phosphatidic acid into diacylglycerol. Last, the enzyme diacylglycerol O-acyltransferase synthesizes triacylglycerol from diacylglycerol and a fatty acyl-CoA.

References
PMID 18238778, PMID 21873652, PMID 16214399, PMID 8944226, PMID 24549054, PMID 7772607, PMID 14702039, PMID 17974005